Sulfur cycle - Exiguobacterium mexicanum
KEGG pathway emex01320
Organism: Exiguobacterium mexicanum (Prokaryotes > Bacteria > Bacilli > Exiguobacterium)
The steps and any description are KEGG's general ones. This genome's genes are matched to them by orthology.
Only part of this genome's gene assignments is listed here.
Class: Pathway map

[Reactions]
Hydrogen sulfide => L-Cysteine. O-Acetyl-L-serine + Hydrogen sulfide <=> L-Cysteine + Acetate (R00897, EC 2.5.1.47). Catalysed by cysteine synthase: cysK (ACNOIU_00425).

[Modules complete in this genome]
Cysteine biosynthesis, serine => cysteine (M00021)
